Biosynthesis of secondary metabolites - Herbaspirillum frisingense (part 3 of 3)
KEGG pathway hfr01110
Organism: Herbaspirillum frisingense (Prokaryotes > Bacteria > Betaproteobacteria > Herbaspirillum)
Projected from a reference pathway through KEGG orthologs, so not all of it need apply to this organism.

Further reactions
- CDP-diacylglycerol <=> Phosphatidylserine. CDP-diacylglycerol + L-Serine <=> CMP + Phosphatidylserine (R01800, EC 2.7.8.8). Catalysed by CDP-diacylglycerol---serine O-phosphatidyltransferase: pssA (G5S34_09615).
- Phosphatidylserine <=> Phosphatidylethanolamine. Phosphatidylserine <=> Phosphatidylethanolamine + CO2 (R02055, EC 4.1.1.65). Catalysed by phosphatidylserine decarboxylase: G5S34_09610.
- Phosphatidylethanolamine <=> Phosphatidate. Phosphatidylethanolamine + H2O <=> Ethanolamine + Phosphatidate (R02051, EC 3.1.4.4). Catalysed by phospholipase D1/2: G5S34_13200.
- Phosphatidate <=> CDP-diacylglycerol. CTP + Phosphatidate <=> Diphosphate + CDP-diacylglycerol (R01799, EC 2.7.7.41). Catalysed by phosphatidate cytidylyltransferase: G5S34_11890.
- Phosphatidylcholine <=> Phosphatidate. Phosphatidylcholine + H2O <=> Phosphatidate + Choline (R01310, EC 3.1.4.4). Catalysed by phospholipase D1/2: G5S34_13200.
- Phosphatidate <=> 1-Acyl-sn-glycerol 3-phosphate. Phosphatidate + CoA <=> 1-Acyl-sn-glycerol 3-phosphate + Acyl-CoA (R02241, EC 2.3.1.51). Catalysed by 1-acyl-sn-glycerol-3-phosphate acyltransferase: G5S34_02260, G5S34_03785.
- ADP <=> ATP. ATP + NDP <=> ADP + Nucleoside triphosphate (R00331, EC 2.7.4.6). Catalysed by nucleoside-diphosphate kinase: ndk (G5S34_15810).
- L-Glutamate 5-semialdehyde <=> L-Glutamyl 5-phosphate. L-Glutamate 5-semialdehyde + Orthophosphate + NADP+ <=> L-Glutamyl 5-phosphate + NADPH + H+ (R03313, EC 1.2.1.41). Catalysed by glutamate-5-semialdehyde dehydrogenase: G5S34_03190.
- N-Acetyl-L-glutamate 5-semialdehyde <=> N-Acetyl-L-glutamate 5-phosphate. N-Acetyl-L-glutamate 5-semialdehyde + Orthophosphate + NADP+ <=> N-Acetyl-L-glutamate 5-phosphate + NADPH + H+ (R03443, EC 1.2.1.38). Catalysed by N-acetyl-gamma-glutamyl-phosphate reductase: argC (G5S34_14635), G5S34_20990.
- sn-Glycerol 3-phosphate <=> Glycerone phosphate. sn-Glycerol 3-phosphate + NAD+ <=> Glycerone phosphate + NADH + H+ (R00842, EC 1.1.1.94). Catalysed by glycerol-3-phosphate dehydrogenase (NAD(P)+): G5S34_00795.
- sn-Glycerol 3-phosphate <=> Glycerone phosphate. sn-Glycerol 3-phosphate + NADP+ <=> Glycerone phosphate + NADPH + H+ (R00844, EC 1.1.1.94). Catalysed by glycerol-3-phosphate dehydrogenase (NAD(P)+): G5S34_00795.
- sn-Glycerol 3-phosphate <=> Glycerone phosphate. sn-Glycerol 3-phosphate + FAD <=> Glycerone phosphate + FADH2 (R00848, EC 1.1.5.3). Catalysed by glycerol-3-phosphate dehydrogenase: glpD (G5S34_04870), glpD (G5S34_24775).
- sn-Glycerol 3-phosphate <=> 1-Acyl-sn-glycerol 3-phosphate. Acyl phosphate + sn-Glycerol 3-phosphate <=> 1-Acyl-sn-glycerol 3-phosphate + Orthophosphate (R12241, EC 2.3.1.275). Catalysed by acyl phosphate:glycerol-3-phosphate acyltransferase: plsY (G5S34_04170).
- D-Ribulose 5-phosphate <=> D-Xylulose 5-phosphate (R01529, EC 5.1.3.1). Catalysed by ribulose-phosphate 3-epimerase: rpe (G5S34_21220).
- 2-Polyprenyl-6-methoxyphenol <=> 2-Polyprenyl-6-methoxy-1,4-benzoquinone. 2-Polyprenyl-6-methoxyphenol + Oxygen <=> 2-Polyprenyl-6-methoxy-1,4-benzoquinone + H2O (R08773, EC 1.14.13.-). Catalysed by 2-octaprenyl-6-methoxyphenol hydroxylase: G5S34_03725.
- 2-Polyprenyl-6-methoxy-1,4-benzoquinone <=> 2-Polyprenyl-3-methyl-6-methoxy-1,4-benzoquinone. 2-Polyprenyl-6-methoxy-1,4-benzoquinone + S-Adenosyl-L-methionine <=> 2-Polyprenyl-3-methyl-6-methoxy-1,4-benzoquinone + S-Adenosyl-L-homocysteine (R08774). Catalysed by demethylmenaquinone methyltransferase / 2-methoxy-6-polyprenyl-1,4-benzoquinol methylase: ubiE.
- 2-Polyprenyl-3-methyl-6-methoxy-1,4-benzoquinone <=> 2-Polyprenyl-3-methyl-5-hydroxy-6-methoxy-1,4-benzoquinone. 2-Polyprenyl-3-methyl-6-methoxy-1,4-benzoquinone + Reduced acceptor + Oxygen <=> 2-Polyprenyl-3-methyl-5-hydroxy-6-methoxy-1,4-benzoquinone + Acceptor + H2O (R08775, EC 1.14.13.-). Catalysed by 3-demethoxyubiquinol 3-hydroxylase: coq7.
- D-Fructose 1,6-bisphosphate <=> Glycerone phosphate + D-Glyceraldehyde 3-phosphate (R01068, EC 4.1.2.13). Catalysed by fructose-bisphosphate aldolase, class II: G5S34_03580.
- D-Glyceraldehyde 3-phosphate <=> Glycerone phosphate (R01015, EC 5.3.1.1). Catalysed by triosephosphate isomerase (TIM): G5S34_09740.
- D-Glyceraldehyde 3-phosphate <=> 3-Phospho-D-glyceroyl phosphate. D-Glyceraldehyde 3-phosphate + Orthophosphate + NAD+ <=> 3-Phospho-D-glyceroyl phosphate + NADH + H+ (R01061, EC 1.2.1.12). Catalysed by glyceraldehyde 3-phosphate dehydrogenase (phosphorylating): gap (G5S34_07415).
- D-Glyceraldehyde 3-phosphate + D-Fructose 6-phosphate <=> D-Erythrose 4-phosphate + D-Xylulose 5-phosphate. D-Fructose 6-phosphate + D-Glyceraldehyde 3-phosphate <=> D-Erythrose 4-phosphate + D-Xylulose 5-phosphate (R01067, EC 2.2.1.1). Catalysed by transketolase: tkt (G5S34_07405).
- D-Glyceraldehyde 3-phosphate + Sedoheptulose 7-phosphate <=> D-Xylulose 5-phosphate + D-Ribose 5-phosphate. Sedoheptulose 7-phosphate + D-Glyceraldehyde 3-phosphate <=> D-Ribose 5-phosphate + D-Xylulose 5-phosphate (R01641, EC 2.2.1.1). Catalysed by transketolase: tkt.
- D-Ribose 5-phosphate <=> 5-Phospho-alpha-D-ribose 1-diphosphate. ATP + D-Ribose 5-phosphate <=> AMP + 5-Phospho-alpha-D-ribose 1-diphosphate (R01049, EC 2.7.6.1). Catalysed by ribose-phosphate pyrophosphokinase: G5S34_21365.
- D-Ribose 5-phosphate <=> D-Ribulose 5-phosphate (R01056, EC 5.3.1.6). Catalysed by ribose 5-phosphate isomerase A: rpiA (G5S34_12495), rpiA (G5S34_19010).
- D-Glyceraldehyde 3-phosphate + Sedoheptulose 7-phosphate <=> D-Erythrose 4-phosphate + D-Fructose 6-phosphate. Sedoheptulose 7-phosphate + D-Glyceraldehyde 3-phosphate <=> D-Erythrose 4-phosphate + D-Fructose 6-phosphate (R08575, EC 2.2.1.2). Catalysed by transaldolase: tal (G5S34_05485).
- D-Fructose 6-phosphate <=> D-Fructose 1,6-bisphosphate. D-Fructose 1,6-bisphosphate + H2O <=> D-Fructose 6-phosphate + Orthophosphate (R00762, EC 3.1.3.11). Catalysed by fructose-1,6-bisphosphatase I: G5S34_19220.
- L-2-Aminoadipate <=> 2-Oxoadipate. L-2-Aminoadipate + 2-Oxoglutarate <=> 2-Oxoadipate + L-Glutamate (R01939, EC 2.6.1.39). Catalysed by 2-aminoadipate transaminase: G5S34_04845, G5S34_09990.
- 2-Oxoadipate <=> Glutaryl-CoA. 2-Oxoadipate + CoA + NAD+ <=> Glutaryl-CoA + CO2 + NADH + H+ (R01933, EC 1.2.1.-). Catalysed by dihydrolipoyl dehydrogenase: lpdA; 2-oxoglutarate dehydrogenase E2 component (dihydrolipoamide succinyltransferase): odhB.
- Indole <=> L-Tryptophan. L-Serine + Indole <=> L-Tryptophan + H2O (R00674, EC 4.2.1.20). Catalysed by tryptophan synthase alpha chain: G5S34_18055; tryptophan synthase beta chain: trpB.
- L-Arginine <=> Urea + L-Ornithine. L-Arginine + H2O <=> L-Ornithine + Urea (R00551, EC 3.5.3.1). Catalysed by arginase: rocF (G5S34_00330).
- Urea-1-carboxylate <=> CO2. Urea-1-carboxylate + H2O <=> 2 CO2 + 2 Ammonia (R00005, EC 3.5.1.54). Catalysed by allophanate hydrolase: atzF (G5S34_07395).
- L-Arginine <=> Agmatine. L-Arginine <=> Agmatine + CO2 (R00566, EC 4.1.1.19). Catalysed by arginine decarboxylase: G5S34_18955.
- Agmatine <=> Putrescine. Agmatine + H2O <=> Putrescine + Urea (R01157, EC 3.5.3.11). Catalysed by agmatinase: G5S34_18480.
- Prephenate <=> 3-(4-Hydroxyphenyl)pyruvate. Prephenate + NAD+ <=> 3-(4-Hydroxyphenyl)pyruvate + CO2 + NADH + H+ (R01728, EC 1.3.1.12). Catalysed by prephenate dehydrogenase: G5S34_19990.
- Isocitrate <=> Oxalosuccinate. Isocitrate + NADP+ <=> Oxalosuccinate + NADPH + H+ (R01899, EC 1.1.1.42). Catalysed by isocitrate dehydrogenase: icd (G5S34_07265), G5S34_13460.
- Oxalosuccinate <=> 2-Oxoglutarate. Oxalosuccinate <=> 2-Oxoglutarate + CO2 (R00268, EC 1.1.1.42). Catalysed by isocitrate dehydrogenase: icd, G5S34_13460.
- (S)-Malate <=> Oxaloacetate. (S)-Malate + Quinone <=> Oxaloacetate + Hydroquinone (R00361, EC 1.1.5.4). Catalysed by malate dehydrogenase (quinone): mqo (G5S34_22600).
- (S)-Malate <=> Fumarate. (S)-Malate <=> Fumarate + H2O (R01082, EC 4.2.1.2). Catalysed by fumarate hydratase, class I: G5S34_08535; fumarate hydratase, class II: fumC (G5S34_08370).
- D-Glucose 1-phosphate <=> alpha-D-Glucose 6-phosphate (R00959, EC 5.4.2.2). Catalysed by phosphoglucomutase: G5S34_14175; phosphomannomutase / phosphoglucomutase: G5S34_02365.
- alpha-D-Glucose 6-phosphate <=> beta-D-Glucose 6-phosphate (R02739, EC 5.1.3.15, 5.3.1.9). Catalysed by glucose-6-phosphate 1-epimerase: G5S34_08165; glucose-6-phosphate isomerase: pgi (G5S34_05500), pgi (G5S34_13330).
- beta-D-Glucose 6-phosphate <=> D-Glucono-1,5-lactone 6-phosphate. beta-D-Glucose 6-phosphate + NADP+ <=> D-Glucono-1,5-lactone 6-phosphate + NADPH + H+ (R02736, EC 1.1.1.363, 1.1.1.49). Catalysed by glucose-6-phosphate 1-dehydrogenase: zwf (G5S34_05495).
- D-Glucono-1,5-lactone 6-phosphate <=> 6-Phospho-D-gluconate. D-Glucono-1,5-lactone 6-phosphate + H2O <=> 6-Phospho-D-gluconate (R02035, EC 3.1.1.31). Catalysed by 6-phosphogluconolactonase: G5S34_16845, G5S34_23740.
- beta-D-Glucose 6-phosphate <=> D-Glucono-1,5-lactone 6-phosphate. beta-D-Glucose 6-phosphate + NAD+ <=> D-Glucono-1,5-lactone 6-phosphate + NADH + H+ (R10907, EC 1.1.1.363). Catalysed by glucose-6-phosphate 1-dehydrogenase: zwf.
- alpha-D-Glucose 6-phosphate <=> beta-D-Fructose 6-phosphate (R02740, EC 5.3.1.9). Catalysed by glucose-6-phosphate isomerase: pgi.
- alpha-D-Glucose 6-phosphate <=> D-Fructose 6-phosphate (R13199, EC 5.3.1.9). Catalysed by glucose-6-phosphate isomerase: pgi.
- D-Glucose 1-phosphate <=> D-Glucose 6-phosphate (R08639, EC 5.4.2.2). Catalysed by phosphoglucomutase: G5S34_14175; phosphomannomutase / phosphoglucomutase: G5S34_02365.
- D-Glucose 6-phosphate <=> D-Glucose. ATP + D-Glucose <=> ADP + D-Glucose 6-phosphate (R00299, EC 2.7.1.2). Catalysed by glucokinase: G5S34_19390.
- D-Glucono-1,5-lactone <=> D-Gluconic acid. D-Glucono-1,5-lactone + H2O <=> D-Gluconic acid (R01519, EC 3.1.1.17). Catalysed by gluconolactonase: G5S34_14865, G5S34_15265, G5S34_16385, G5S34_17135.
- D-Gluconic acid <=> 6-Phospho-D-gluconate. ATP + D-Gluconic acid <=> ADP + 6-Phospho-D-gluconate (R01737, EC 2.7.1.12). Catalysed by gluconokinase: gntK (G5S34_05465).
- D-Glucose 6-phosphate <=> D-Fructose 6-phosphate (R00771, EC 5.3.1.9). Catalysed by glucose-6-phosphate isomerase: pgi.
- 1D-myo-Inositol 3-phosphate <=> myo-Inositol. 1D-myo-Inositol 3-phosphate + H2O <=> myo-Inositol + Orthophosphate (R01187, EC 3.1.3.25). Catalysed by myo-inositol-1(or 4)-monophosphatase: G5S34_09520.
- Starch <=> D-Glucose 1-phosphate. Starch + Orthophosphate <=> Amylose + D-Glucose 1-phosphate (R02111, EC 2.4.1.1). Catalysed by 4-alpha-glucanotransferase: malQ (G5S34_13385).
- L-Homoserine <=> O-Succinyl-L-homoserine. Succinyl-CoA + L-Homoserine <=> CoA + O-Succinyl-L-homoserine (R01777, EC 2.3.1.46). Catalysed by homoserine O-acetyltransferase/O-succinyltransferase: G5S34_00455, G5S34_05330.
- Succinate <=> Succinyl-CoA. ATP + Succinate + CoA <=> ADP + Orthophosphate + Succinyl-CoA (R00405, EC 6.2.1.5). Catalysed by succinyl-CoA synthetase alpha subunit: sucD (G5S34_03510); succinyl-CoA synthetase beta subunit: sucC (G5S34_03505).
- Succinate <=> Fumarate. Quinone + Succinate <=> Hydroquinone + Fumarate (R02164, EC 1.3.5.1). Catalysed by succinate dehydrogenase flavoprotein subunit: G5S34_15900; succinate dehydrogenase iron-sulfur subunit: G5S34_15895; succinate dehydrogenase cytochrome b subunit: sdhC (G5S34_15910); succinate dehydrogenase membrane anchor subunit: sdhD (G5S34_15905).
- Succinate <=> Succinyl-CoA. Succinyl-CoA + Acetate <=> Acetyl-CoA + Succinate (R10343, EC 2.8.3.18). Catalysed by succinyl-CoA:acetate CoA-transferase: G5S34_00195.
- L-Threonine <=> 2-Oxobutanoate. L-Threonine <=> 2-Oxobutanoate + Ammonia (R00996, EC 4.3.1.19). Catalysed by threonine dehydratase: G5S34_00280, G5S34_09970, ilvA.
- Penicillin <=> Penicilloic acid. Penicillin + H2O <=> Penicilloic acid (R06363, EC 3.5.2.6). Catalysed by beta-lactamase class A: G5S34_14955, bla (G5S34_18270), bla (G5S34_18495).
- Fe-coproporphyrin III <=> Coproporphyrin III. Fe-coproporphyrin III + 2 H+ <=> Coproporphyrin III + Fe2+ (R11329, EC 4.99.1.9). Catalysed by protoporphyrin/coproporphyrin ferrochelatase: G5S34_03290.
- Aminofructose 6-phosphate <=> Iminoerythrose 4-phosphate. Aminofructose 6-phosphate + D-Ribose 5-phosphate <=> Iminoerythrose 4-phosphate + Sedoheptulose 7-phosphate (R06590, EC 2.2.1.1). Catalysed by transketolase: tkt.
- AMP <=> ADP. ATP + AMP <=> 2 ADP (R00127, EC 2.7.4.3). Catalysed by adenylate kinase: adk (G5S34_05985).
- IMP <=> 1-(5'-Phosphoribosyl)-5-formamido-4-imidazolecarboxamide. IMP + H2O <=> 1-(5'-Phosphoribosyl)-5-formamido-4-imidazolecarboxamide (R01127, EC 3.5.4.10). Catalysed by phosphoribosylaminoimidazolecarboxamide formyltransferase / IMP cyclohydrolase: purH (G5S34_01965).
- IMP <=> Xanthosine 5'-phosphate. IMP + NAD+ + H2O <=> Xanthosine 5'-phosphate + NADH + H+ (R01130, EC 1.1.1.205). Catalysed by IMP dehydrogenase: guaB (G5S34_12010).
- Xanthosine 5'-phosphate <=> Xanthosine. Xanthosine 5'-phosphate + H2O <=> Xanthosine + Orthophosphate (R02719, EC 3.1.3.5). Catalysed by 5'-nucleotidase: G5S34_22650; 5'/3'-nucleotidase: surE (G5S34_15840).
- Xanthosine <=> Xanthine. Xanthosine + Orthophosphate <=> Xanthine + alpha-D-Ribose 1-phosphate (R02297, EC 2.4.2.1). Catalysed by purine/pyrimidine-nucleoside phosphorylase: G5S34_07460.
- L-Asparagine <=> L-Aspartate. L-Asparagine + H2O <=> L-Aspartate + Ammonia (R00485, EC 3.5.1.1, 3.5.1.38). Catalysed by L-asparaginase: G5S34_02915, G5S34_21425, G5S34_23025; glutamin-(asparagin-)ase: G5S34_07620; L-asparaginase / beta-aspartyl-peptidase: G5S34_10125.
- Sulfate <=> Adenylyl sulfate. ATP + Sulfate <=> Diphosphate + Adenylyl sulfate (R00529, EC 2.7.7.4). Catalysed by sulfate adenylyltransferase subunit 1: G5S34_16625; sulfate adenylyltransferase subunit 2: cysD (G5S34_16620).
- N-Acetylornithine <=> L-Ornithine. N-Acetylornithine + H2O <=> Acetate + L-Ornithine (R00669, EC 3.5.1.16). Catalysed by acetylornithine deacetylase: argE (G5S34_04745), argE (G5S34_14545), argE (G5S34_17160).
- Ethanol <=> Acetaldehyde. Ethanol + NADP+ <=> Acetaldehyde + NADPH + H+ (R00746, EC 1.1.1.2). Catalysed by alcohol dehydrogenase (NADP+): G5S34_15380.
- Ethanol <=> Acetaldehyde. Ethanol + NAD+ <=> Acetaldehyde + NADH + H+ (R00754, EC 1.1.1.1). Catalysed by S-(hydroxymethyl)glutathione dehydrogenase / alcohol dehydrogenase: G5S34_14420; alcohol dehydrogenase, propanol-preferring: adhP (G5S34_04860).
- 5-Phosphoribosylamine <=> 5-Phospho-alpha-D-ribose 1-diphosphate. 5-Phosphoribosylamine + Diphosphate + L-Glutamate <=> L-Glutamine + 5-Phospho-alpha-D-ribose 1-diphosphate + H2O (R01072, EC 2.4.2.14). Catalysed by amidophosphoribosyltransferase: purF (G5S34_18030).
- L-Leucine <=> 4-Methyl-2-oxopentanoate. L-Leucine + 2-Oxoglutarate <=> 4-Methyl-2-oxopentanoate + L-Glutamate (R01090, EC 2.6.1.42). Catalysed by branched-chain amino acid aminotransferase: G5S34_03555.
- Butanoyl-CoA <=> Crotonoyl-CoA. Butanoyl-CoA + FAD <=> FADH2 + Crotonoyl-CoA (R01175, EC 1.3.8.7). Catalysed by acyl-CoA dehydrogenase: G5S34_14665, G5S34_15245.
- alpha-D-Glucose <=> beta-D-Glucose (R01602, EC 5.1.3.3). Catalysed by aldose 1-epimerase: G5S34_05140, G5S34_15415.
- beta-D-Glucose <=> beta-D-Glucose 6-phosphate. ATP + beta-D-Glucose <=> ADP + beta-D-Glucose 6-phosphate (R01600, EC 2.7.1.2). Catalysed by glucokinase: G5S34_19390.
- Apo-[acyl-carrier protein] <=> Acyl-carrier protein. CoA + Apo-[acyl-carrier protein] <=> Adenosine 3',5'-bisphosphate + Acyl-carrier protein (R01625, EC 2.7.8.7). Catalysed by holo-[acyl-carrier protein] synthase: G5S34_10690.
- alpha-D-Glucose <=> alpha-D-Glucose 6-phosphate. ATP + alpha-D-Glucose <=> ADP + alpha-D-Glucose 6-phosphate (R01786, EC 2.7.1.2). Catalysed by glucokinase: G5S34_19390.
- N-Acetylornithine <=> N-Acetyl-L-glutamate 5-semialdehyde. N-Acetylornithine + 2-Oxoglutarate <=> N-Acetyl-L-glutamate 5-semialdehyde + L-Glutamate (R02283, EC 2.6.1.11). Catalysed by acetylornithine/N-succinyldiaminopimelate aminotransferase: G5S34_18360.
- (S)-3-Hydroxybutanoyl-CoA <=> Crotonoyl-CoA. (S)-3-Hydroxybutanoyl-CoA <=> Crotonoyl-CoA + H2O (R03026, EC 4.2.1.17). Catalysed by enoyl-CoA hydratase: G5S34_04790, G5S34_21200, G5S34_22180.
- (S)-2-Methylbutanoyl-CoA <=> 2-Methylbut-2-enoyl-CoA. (S)-2-Methylbutanoyl-CoA + Acceptor <=> 2-Methylbut-2-enoyl-CoA + Reduced acceptor (R03172, EC 1.3.8.7). Catalysed by acyl-CoA dehydrogenase: G5S34_14665, G5S34_15245.
- (S,S)-Butane-2,3-diol <=> (S)-Acetoin. (S,S)-Butane-2,3-diol + NAD+ <=> (S)-Acetoin + NADH + H+ (R03707, EC 1.1.1.76). Catalysed by meso-butanediol dehydrogenase / (S,S)-butanediol dehydrogenase / diacetyl reductase: G5S34_13190.
- 5-Phosphoribosylamine <=> 5'-Phosphoribosylglycinamide. ATP + 5-Phosphoribosylamine + Glycine <=> ADP + Orthophosphate + 5'-Phosphoribosylglycinamide (R04144, EC 6.3.4.13). Catalysed by phosphoribosylamine---glycine ligase: purD (G5S34_19265).
- 5'-Phosphoribosylglycinamide <=> 5'-Phosphoribosyl-N-formylglycinamide. 10-Formyltetrahydrofolate + 5'-Phosphoribosylglycinamide <=> Tetrahydrofolate + 5'-Phosphoribosyl-N-formylglycinamide (R04325, EC 2.1.2.2). Catalysed by phosphoribosylglycinamide formyltransferase 1: G5S34_06015.
- 5'-Phosphoribosyl-N-formylglycinamide <=> 2-(Formamido)-N1-(5'-phosphoribosyl)acetamidine. ATP + 5'-Phosphoribosyl-N-formylglycinamide + L-Glutamine + H2O <=> ADP + Orthophosphate + 2-(Formamido)-N1-(5'-phosphoribosyl)acetamidine + L-Glutamate (R04463, EC 6.3.5.3). Catalysed by phosphoribosylformylglycinamidine synthase: purL (G5S34_12215).
- 2-(Formamido)-N1-(5'-phosphoribosyl)acetamidine <=> Aminoimidazole ribotide. ATP + 2-(Formamido)-N1-(5'-phosphoribosyl)acetamidine <=> ADP + Orthophosphate + Aminoimidazole ribotide (R04208, EC 6.3.3.1). Catalysed by phosphoribosylformylglycinamidine cyclo-ligase: purM (G5S34_03390).
- Aminoimidazole ribotide <=> 5-Carboxyamino-1-(5-phospho-D-ribosyl)imidazole. ATP + Aminoimidazole ribotide + HCO3- <=> ADP + Orthophosphate + 5-Carboxyamino-1-(5-phospho-D-ribosyl)imidazole (R07404, EC 6.3.4.18). Catalysed by 5-(carboxyamino)imidazole ribonucleotide synthase: G5S34_03595.
- 5-Carboxyamino-1-(5-phospho-D-ribosyl)imidazole <=> 1-(5-Phospho-D-ribosyl)-5-amino-4-imidazolecarboxylate (R07405, EC 5.4.99.18). Catalysed by 5-(carboxyamino)imidazole ribonucleotide mutase: purE (G5S34_03590).
- 1-(5-Phospho-D-ribosyl)-5-amino-4-imidazolecarboxylate <=> 1-(5'-Phosphoribosyl)-5-amino-4-(N-succinocarboxamide)-imidazole. ATP + 1-(5-Phospho-D-ribosyl)-5-amino-4-imidazolecarboxylate + L-Aspartate <=> ADP + Orthophosphate + 1-(5'-Phosphoribosyl)-5-amino-4-(N-succinocarboxamide)-imidazole (R04591, EC 6.3.2.6). Catalysed by phosphoribosylaminoimidazole-succinocarboxamide synthase: G5S34_03585.
- 1-(5'-Phosphoribosyl)-5-amino-4-(N-succinocarboxamide)-imidazole <=> 1-(5'-Phosphoribosyl)-5-amino-4-imidazolecarboxamide. 1-(5'-Phosphoribosyl)-5-amino-4-(N-succinocarboxamide)-imidazole <=> Fumarate + 1-(5'-Phosphoribosyl)-5-amino-4-imidazolecarboxamide (R04559, EC 4.3.2.2). Catalysed by adenylosuccinate lyase: purB (G5S34_03645).
- 1-(5'-Phosphoribosyl)-5-amino-4-imidazolecarboxamide <=> 1-(5'-Phosphoribosyl)-5-formamido-4-imidazolecarboxamide. 10-Formyltetrahydrofolate + 1-(5'-Phosphoribosyl)-5-amino-4-imidazolecarboxamide <=> Tetrahydrofolate + 1-(5'-Phosphoribosyl)-5-formamido-4-imidazolecarboxamide (R04560, EC 2.1.2.3). Catalysed by phosphoribosylaminoimidazolecarboxamide formyltransferase / IMP cyclohydrolase: purH.
- 5'-Phosphoribosylglycinamide <=> 5'-Phosphoribosyl-N-formylglycinamide. Formate + ATP + 5'-Phosphoribosylglycinamide <=> ADP + Orthophosphate + 5'-Phosphoribosyl-N-formylglycinamide (R06974, EC 6.3.1.21). Catalysed by phosphoribosylglycinamide formyltransferase 2: purT (G5S34_12100).
- (2S,3S)-3-Hydroxy-2-methylbutanoyl-CoA <=> 2-Methylbut-2-enoyl-CoA. (2S,3S)-3-Hydroxy-2-methylbutanoyl-CoA <=> 2-Methylbut-2-enoyl-CoA + H2O (R04204, EC 4.2.1.17). Catalysed by enoyl-CoA hydratase: G5S34_04790, G5S34_21200, G5S34_22180.
- 2-Octaprenyl-6-methoxy-1,4-benzoquinone <=> 2-Octaprenyl-3-methyl-6-methoxy-1,4-benzoquinone. 2-Octaprenyl-6-methoxy-1,4-benzoquinone + S-Adenosyl-L-methionine <=> 2-Octaprenyl-3-methyl-6-methoxy-1,4-benzoquinone + S-Adenosyl-L-homocysteine (R04990). Catalysed by demethylmenaquinone methyltransferase / 2-methoxy-6-polyprenyl-1,4-benzoquinol methylase: ubiE.
- 2-Octaprenyl-3-methyl-5-hydroxy-6-methoxy-1,4-benzoquinone <=> Ubiquinone-8. 2-Octaprenyl-3-methyl-5-hydroxy-6-methoxy-1,4-benzoquinone + S-Adenosyl-L-methionine <=> Ubiquinone-8 + S-Adenosyl-L-homocysteine (R05614, EC 2.1.1.64). Catalysed by 2-polyprenyl-6-hydroxyphenyl methylase / 3-demethylubiquinone-9 3-methyltransferase: ubiG.
- Ethanol <=> Acetaldehyde. Ethanol + Ubiquinone <=> Acetaldehyde + Ubiquinol (R09479, EC 1.1.5.5). Catalysed by alcohol dehydrogenase (quinone), cytochrome c subunit: G5S34_15375, G5S34_15390, G5S34_18430.
- meso-2,3-Butanediol <=> (R)-Acetoin. meso-2,3-Butanediol + NAD+ <=> (R)-Acetoin + NADH + H+ (R10505, EC 1.1.1.-). Catalysed by meso-butanediol dehydrogenase / (S,S)-butanediol dehydrogenase / diacetyl reductase: G5S34_13190.
- UDP-glucose <=> D-Glucose 1-phosphate. UTP + D-Glucose 1-phosphate <=> Diphosphate + UDP-glucose (R00289, EC 2.7.7.9). Catalysed by UTP--glucose-1-phosphate uridylyltransferase: galU (G5S34_11820), galU (G5S34_14190).
- UDP-glucose <=> alpha,alpha'-Trehalose 6-phosphate. UDP-glucose + alpha-D-Glucose 6-phosphate <=> UDP + alpha,alpha'-Trehalose 6-phosphate (R02737, EC 2.4.1.15). Catalysed by trehalose 6-phosphate synthase: otsA (G5S34_00985).
- alpha,alpha'-Trehalose 6-phosphate <=> alpha,alpha-Trehalose. alpha,alpha'-Trehalose 6-phosphate + H2O <=> alpha,alpha-Trehalose + Orthophosphate (R02778, EC 3.1.3.12). Catalysed by trehalose 6-phosphate phosphatase: otsB (G5S34_00975).
- Prephytoene diphosphate <=> all-trans-Phytoene + Diphosphate (R07270, EC 2.5.1.32). Catalysed by 15-cis-phytoene synthase: hpnD.
- Enzyme N6-(dihydrolipoyl)lysine + NAD+ <=> Enzyme N6-(lipoyl)lysine + NADH + H+ (R07618, EC 1.8.1.4). Catalysed by dihydrolipoyl dehydrogenase: lpdA.

Other genes on the map
- plsX (G5S34_10600): phosphate acyltransferase PlsX [K03621; EC 2.3.1.274]

Modules complete in this genome
- Valine/isoleucine biosynthesis, pyruvate => valine / 2-oxobutanoate => isoleucine (M00019)
- Phenylalanine biosynthesis, chorismate => phenylpyruvate => phenylalanine (M00024)
- Riboflavin biosynthesis, plants and bacteria, GTP => riboflavin/FMN/FAD (M00125)
- Histidine biosynthesis, PRPP => histidine (M00026)
- Glyoxylate cycle (M00012)
- Ubiquinone biosynthesis, prokaryotes, chorismate (+ polyprenyl-PP) => ubiquinol (M00117)
- Pantothenate biosynthesis, valine/L-aspartate => pantothenate (M00119)
- Threonine biosynthesis, aspartate => homoserine => threonine (M00018)
- Heme biosynthesis, plants and bacteria, glutamate => heme (M00121)
- Leucine biosynthesis, 2-oxoisovalerate => 2-oxoisocaproate (M00432)
- dTDP-L-Rha biosynthesis, Glc-1P => dTDP-L-Rha (M00793)

Related pathways
- Glycolysis / Gluconeogenesis; Citrate cycle (TCA cycle); Pentose phosphate pathway; Ascorbate and aldarate metabolism; Ubiquinone and other terpenoid-quinone biosynthesis; Arginine biosynthesis; Purine metabolism; Alanine, aspartate and glutamate metabolism; Glycine, serine and threonine metabolism; Monobactam biosynthesis; Cysteine and methionine metabolism; Valine, leucine and isoleucine degradation; Valine, leucine and isoleucine biosynthesis; Lysine biosynthesis; Carbapenem biosynthesis; Histidine metabolism; Tryptophan metabolism; Phenylalanine, tyrosine and tryptophan biosynthesis; Novobiocin biosynthesis; Cyanoamino acid metabolism; Starch and sucrose metabolism; Streptomycin biosynthesis; Polyketide sugar unit biosynthesis; Acarbose and validamycin biosynthesis; Glycerophospholipid metabolism; alpha-Linolenic acid metabolism; Glyoxylate and dicarboxylate metabolism; Butanoate metabolism; Riboflavin metabolism; Pantothenate and CoA biosynthesis; Porphyrin metabolism; Terpenoid backbone biosynthesis; Carotenoid biosynthesis; Biosynthesis of various plant secondary metabolites
